Stanieria-Cyanosphaera (paromita98/RECONSTRUCTION-OF-GENOME-SCALE-METABOLIC-MODEL): sucrose degradation VII (sucrose 3-dehydrogenase)
Organism: Stanieria cyanosphaera
3 reactions.

1. ATP:D-fructose 6-phosphotransferase, EC 2.7.1.4
   ATP + D-Fructose => H+ + ADP + D-fructose-6-phosphate  (cytosol)

2. ATP:D-fructose 6-phosphotransferase, EC 2.7.1.4
   ATP + D-Fructose => H+ + ADP + 6-O-phosphonato-beta-D-fructofuranose  (cytosol)

3. ATP:D-fructose 6-phosphotransferase, EC 2.7.1.4
   ATP + FRUCTOSE => H+ + ADP + 6-O-phosphonato-beta-D-fructofuranose  (cytosol)